Organism: Homo sapiens
Category: Metabolite Pathway / Metabolic

Description:
A triglyceride (TG, triacylglycerol, TAG, or triacylglyceride) is an ester derived from glycerol and three fatty acids. Triglycerides are the main constituents of body fat in humans and other animals, as well as vegetable fat. They are also present in the blood to enable the bidirectional transference of adipose fat and blood glucose from the liver, and are a major component of human skin oils. (Wikipedia) De novo biosynthesis of triglycerides is also known as the phosphatidic acid pathway, and it is mainly associated with the liver and adipose tissue. All membrane-localized enzymes are coloured dark green in the image. First, dihydroxyacetone phosphate (or glycerone phosphate) from glycolysis is used by the cytosolic enzyme glycerol-3-phosphate dehydrogenase [NAD(+)] to synthesize sn-glycerol 3-phosphate. Second, the mitochondrial outer membrane enzyme glycerol-3-phosphate acyltransferase esterifies an acyl-group to the sn-1 position of sn-glycerol 3-phosphate to form 1-acyl-sn-glycerol 3-phosphate (lysophosphatidic acid or LPA). The next three steps are localized to the endoplasmic reticulum membrane. The enzyme 1-acyl-sn-glycerol-3-phosphate acyltransferase converts LPA into phosphatidic acid (1,2-diacyl-sn-glycerol 3-phosphate) by esterifying an acyl-group to the sn-2 position of the glycerol backbone. Next, magnesium-dependent phosphatidate phosphatase catalyzes the conversion of phosphatidic acid into diacylglycerol. Last, the enzyme diacylglycerol O-acyltransferase synthesizes triacylglycerol from diacylglycerol and a fatty acyl-CoA.

Proteins:
Glycerol-3-phosphate acyltransferase 1, mitochondrial (GPAM, Q9HCL2); Glycerol-3-phosphate dehydrogenase [NAD(+)], cytoplasmic (GPD1, P21695); 1-acyl-sn-glycerol-3-phosphate acyltransferase alpha (AGPAT1, Q99943); Diacylglycerol O-acyltransferase 1 (DGAT1, O75907); Phosphatidate phosphatase LPIN1 (LPIN1, Q14693)

Metabolites:
Coenzyme A; DG(20:2(11Z,14Z)/14:0/0:0); Dihydroxyacetone phosphate; Eicosadienoyl-CoA; Glycerol 3-phosphate; Hydrogen Ion; LPA(20:2(11Z,14Z)/0:0); NAD; NADH; PA(20:2(11Z,14Z)/14:0); Phosphate; TG(20:2(11Z,14Z)/14:0/20:2(11Z,14Z)); Tetradecanoyl-CoA; Water

Reactions and transport:
1. NADH + Dihydroxyacetone phosphate + Hydrogen Ion => NAD + Glycerol 3-phosphate; enzyme: Glycerol-3-phosphate dehydrogenase [NAD(+)], cytoplasmic (GPD1)
2. Eicosadienoyl-CoA + Glycerol 3-phosphate => Coenzyme A + LPA(20:2(11Z,14Z)/0:0); enzyme: Glycerol-3-phosphate acyltransferase 1, mitochondrial (GPAM)
3. Tetradecanoyl-CoA + LPA(20:2(11Z,14Z)/0:0) => Coenzyme A + PA(20:2(11Z,14Z)/14:0); enzyme: 1-acyl-sn-glycerol-3-phosphate acyltransferase alpha (AGPAT1)
4. Water + PA(20:2(11Z,14Z)/14:0) => DG(20:2(11Z,14Z)/14:0/0:0) + Phosphate; enzyme: Phosphatidate phosphatase LPIN1 (LPIN1)
5. DG(20:2(11Z,14Z)/14:0/0:0) + Eicosadienoyl-CoA => Coenzyme A + TG(20:2(11Z,14Z)/14:0/20:2(11Z,14Z)); enzyme: Diacylglycerol O-acyltransferase 1 (DGAT1)

Linked pathways:
Glycolysis via Dihydroxyacetone phosphate

References:
PMID 18238778, PMID 21873652, PMID 16214399, PMID 8944226, PMID 24549054, PMID 7772607, PMID 14702039, PMID 17974005

Pathway: De Novo Triacylglycerol Biosynthesis TG(20:2(11Z,14Z)/14:0/20:2(11Z,14Z)) (SMP0034510, PW035412)